One subsystem of 699036.5.PATRIC.KEGGprot.bhi (csbl/cdifficile_diet_interactions), a genome-scale metabolic model of an organism or community that the file does not name: 5 reactions and 5 genes.
The model file names no subsystems; reactions are grouped by the subsystem or pathway that their identifiers have in BiGG, VMH, KEGG or MetaCyc, so a group may be only a fragment of its pathway.
Gene identifiers with a prefix, such as cdf:CD630_08330, appear to be sequence matches in KEGG and can belong to other species.

1. Aconitate Hydratase, EC 4.2.1.3, 4.2.1.4
   Citrate <=> H2O + cis-Aconitate  (cytosol)
   Genes: cdf:CD630_08330

2. Aconitate Hydratase, Cytoplasmic, Putative / Citrate Hydro-Lyase/Aconitase, Putative, EC 4.2.1.3
   cis-Aconitate + H2O <=> Isocitrate  (cytosol)
   Genes: cdf:CD630_08330

3. Fumarate Hydratase, EC 4.2.1.2
   L-Malate <=> H2O + Fumarate  (cytosol)
   Genes: cdf:CD630_10030 or cdf:CD630_10040

4. Complex_II, EC 1.3.5.1
   Succinate + Q <=> QH2 + Fumarate  (cytosol)
   Genes: abae:CL176_02520

5. Pyruvic Carboxylase, EC 6.4.1.1
   ATP + Pyruvate + H2CO3 => ADP + Phosphate + Oxaloacetate + H+  (cytosol)
   Genes: cdf:CD630_00210

Genes: cdf:CD630_08330, cdf:CD630_10030, cdf:CD630_10040, cdf:CD630_00210, abae:CL176_02520

Subsystem: Citrate cycle (TCA cycle)